ethylene biosynthesis III (microbes) in an organism or community that the file does not name
Subsystem of ecoli (jotech/gapseq), a genome-scale metabolic model of an organism or community that the file does not name. It holds 3 reactions and 7 genes.

reaction | equation | compartment | EC | gene rule | PMID
Fe2+:NAD+ oxidoreductase | 2 fe3 + NADH → H+ + 2 Fe2+ + NAD | cytosol | 1.16.1.7 | - | -
Superoxide:superoxide oxidoreductase | 2 H+ + 2 O2- → H2O2 + O2 | cytosol | 1.15.1.1 | NP_416163.1 or NP_416173.1 or NP_418344.3 | -
L-methionine:2-oxo-acid aminotransferase | L-Methionine + 2-Oxo acid ⇌ H+ + 4-methylthio 2-oxobutyrate + L-Amino acid | cytosol | 2.6.1.88 | NP_415133.1 or NP_415448.1 or NP_416880.1 or NP_418478.1 | -